glycogen biosynthesis III (from alpha-maltose 1-phosphate) in Enterococcus faecalis
Subsystem of KB1 (AGStecher/OMM12-Resource), a genome-scale metabolic model of Enterococcus faecalis. It holds 8 reactions and 4 genes.

- Glucose-1-phosphate <=> D-glucose-6-phosphate in the cytosol. alpha-D-Glucose 1-phosphate 1,6-phosphomutase (EC 5.4.2.2, 2.7.5.1), encoded by QQR12688_1.
- Ribose 1-phosphate <=> ribose-5-phosphate in the cytosol. D-Ribose 1,5-phosphomutase (EC 5.4.2.7, 2.7.5.6), encoded by QQR11020_1 or QQR12688_1.
- Maltose <=> TRHL in the cytosol. Maltose alpha-D-glucosylmutase (EC 5.4.99.16), encoded by QQR12051_1 or QQR12052_1.
- alpha-Maltose <=> TRHL in the cytosol. Maltose alpha-D-glucosylmutase (EC 5.4.99.16), encoded by QQR12051_1 or QQR12052_1.
- beta-Maltose <=> TRHL in the cytosol. Maltose alpha-D-glucosylmutase (EC 5.4.99.16), encoded by QQR12051_1 or QQR12052_1.
- alpha-D-Hexose 1-phosphate <=> alpha-D-Hexose 6-phosphate in the cytosol. alpha-D-Hexose 1-phosphate 1,6-phosphomutase (EC 5.4.2.2, 2.7.5.1), encoded by QQR12688_1.
- Glucose-1-phosphate <=> beta-D-Glucose 6-phosphate in the cytosol. alpha-D-glucose 1,6-phosphomutase (EC 5.4.2.2, 2.7.5.1), encoded by QQR12688_1.
- Ribose 1-phosphate <=> alpha-D-Ribose 5-phosphate in the cytosol. D-Ribose 1,5-phosphomutase (EC 5.4.2.7, 2.7.5.6), encoded by QQR11020_1 or QQR12688_1.